Vitamin B2 metabolism in Clostridium sartagoforme AAU1
Subsystem of AGORA 1.03 Clostridium sartagoforme AAU1, a genome-scale metabolic model of Clostridium sartagoforme AAU1. It holds 11 reactions and 12 genes.

1. 3,4-Dihydroxy-2-butanone-4-phosphate synthase (DB4PS), EC 4.1.99.12
   D-ribulose 5-phosphate(2-) -> 3,4-dihydroxy-2-butanone 4-phosphate + Formate + proton  (cytosol)
   Genes: g.31085.CDS.2277 and g.31085.CDS.2277

2. riboflavin synthase (RBFSa), EC 2.5.1.78, 2.5.1.9
   4-(1-D-Ribitylamino)-5-aminouracil + 3,4-dihydroxy-2-butanone 4-phosphate -> 6,7-Dimethyl-8-(1-D-ribityl)lumazine + 2 Water + hydrogenphosphate  (cytosol)
   Genes: g.31085.CDS.2380

3. riboflavin synthase (RBFSb), EC 2.5.1.9
   2 6,7-Dimethyl-8-(1-D-ribityl)lumazine -> 4-(1-D-Ribitylamino)-5-aminouracil + Riboflavin  (cytosol)
   Genes: g.31085.CDS.2193

4. flavin reductase (NAD) (FLVRx), EC 1.5.1.36, 1.5.1.41
   proton + Nicotinamide adenine dinucleotide - reduced + Riboflavin -> Nicotinamide adenine dinucleotide + Reduced riboflavin  (cytosol)
   Genes: g.31085.CDS.3796

5. Riboflavin Kinase (RBFK), EC 2.7.1.26
   ATP + Riboflavin -> ADP + FMN + proton  (cytosol)
   Genes: g.31085.CDS.292 and g.31085.CDS.292

6. FMN Adenylyltransferase (FMNAT), EC 2.7.7.2
   ATP + FMN + proton -> Flavin adenine dinucleotide oxidized + Diphosphate  (cytosol)
   Genes: g.31085.CDS.292 and g.31085.CDS.292

7. GTP cyclohydrolase II (GTPCII)
   GTP + 3 Water -> 2,5-Diamino-6-hydroxy-4-(5-phosphoribosylamino)-pyrimidine + Formate + 2 proton + Diphosphate  (cytosol)
   Genes: g.31085.CDS.2277

8. diaminohydroxyphosphoribosylaminopyrimidine deaminase (DHPPDA)
   2,5-Diamino-6-hydroxy-4-(5-phosphoribosylamino)-pyrimidine + Water + proton -> 5-Amino-6-(5-phosphoribosylamino)uracil + Ammonium  (cytosol)
   Genes: (g.31085.CDS.2067 and g.31085.CDS.2067) or g.31085.CDS.1106

9. 5-amino-6-(5-phosphoribosylamino)uracil reductase (APRAUR), EC 1.1.1.193
   5-Amino-6-(5-phosphoribosylamino)uracil + proton + Nicotinamide adenine dinucleotide phosphate - reduced -> 5-Amino-6-(5-phosphoribitylamino)uracil + Nicotinamide adenine dinucleotide phosphate  (cytosol)
   Genes: g.31085.CDS.2067 or g.31085.CDS.2067

10. GTP diphosphokinase (GTPDPK), EC 2.7.6.5
   ATP + GTP -> AMP + Guanosine 3-diphosphate 5-triphosphate + proton  (cytosol)
   Genes: g.31085.CDS.3420 or (g.31085.CDS.107 or g.31085.CDS.2531 or g.31085.CDS.349)

11. 5-Nucleotidase (dTMP) (NTD5_a), EC 3.1.3.35, 3.1.3.5, 3.1.3.89
   Water + NMN -> hydrogenphosphate + N-Ribosylnicotinamide  (cytosol)
   Genes: g.31085.CDS.3677